# Ascorbate and aldarate metabolism - Treponema sp. OMZ 803
KEGG pathway trp00053
Organism: Treponema sp. OMZ 803 (Prokaryotes > Bacteria > Spirochaetota > Treponema)
Projected from a reference pathway through KEGG orthologs, so not all of it need apply to this organism.
Only part of this genome's gene assignments is listed here.
Class: Metabolism > Carbohydrate metabolism

## Reactions
D-Glucuronolactone <=> D-Glucarate. D-Glucuronolactone + NAD+ + 2 H2O <=> D-Glucarate + NADH + H+ (R02957, EC 1.2.1.3). Catalysed by aldehyde dehydrogenase (NAD+): ABH09_09970.
2,5-Dioxopentanoate <=> 2-Oxoglutarate. 2,5-Dioxopentanoate + NADP+ + H2O <=> 2-Oxoglutarate + NADPH + H+ (R00264, EC 1.2.1.3). Catalysed by aldehyde dehydrogenase (NAD+): ABH09_09970.
